One subsystem of AGORA2 Bacillus cereus BAG2O 2, a genome-scale metabolic model of Bacillus cereus BAG2O 2, version 2.01: 3 reactions and 21 genes.

1. Glycodeoxycholate hydrolysis by bile salt hydrolase (EC 3.5.1.24)
   Glycodeoxycholic Acid + Water -> deoxycholic acid + Glycine + proton  (extracellular space)
   Genes: WP_001240651.1 or ICQ_RS12130 or ICQ_RS10285 or WP_002093042.1 or ICQ_RS14610 or WP_000874075.1 or ICQ_RS16810 or ICQ_RS24690 or ICQ_RS24885 or WP_000135303.1 or ICQ_RS01615 or WP_000402959.1 or ICQ_RS17215 or WP_000472905.1 or WP_000540675.1 or WP_001181410.1 or ICQ_RS22235 or ICQ_RS12125 or ICQ_RS09970

2. rxn03289
   3alpha,7alpha,12alpha,24-Tetrahydroxy-5beta-cholestanoyl-CoA + Nicotinamide adenine dinucleotide <-> 3alpha,7alpha,12alpha-trihydroxy-24-oxo-5beta-cholestan-26-oyl-CoA(4-) + proton + Nicotinamide adenine dinucleotide - reduced  (cytosol)
   Genes: ICQ_RS23775 or WP_000486351.1

3. Taurodeoxycholate hydrolysis by bile salt hydrolase (EC 3.5.1.24)
   Water + Taurodeoxycholic acid -> deoxycholic acid + Taurine  (extracellular space)
   Genes: WP_001240651.1 or ICQ_RS12130 or ICQ_RS10285 or ICQ_RS14610 or WP_002093042.1 or ICQ_RS24885 or WP_000874075.1 or ICQ_RS16810 or ICQ_RS24690 or WP_000402959.1 or ICQ_RS17215 or WP_000135303.1 or ICQ_RS01615 or ICQ_RS12125 or ICQ_RS09970 or WP_000540675.1 or WP_000472905.1 or WP_001181410.1 or ICQ_RS22235

Genes: WP_001240651.1, ICQ_RS12130, ICQ_RS10285, WP_002093042.1, ICQ_RS14610, WP_000874075.1, ICQ_RS16810, ICQ_RS24690, ICQ_RS24885, WP_000135303.1, ICQ_RS01615, WP_000402959.1, ICQ_RS17215, WP_000472905.1, WP_000540675.1, WP_001181410.1, ICQ_RS22235, ICQ_RS12125, ICQ_RS09970, ICQ_RS23775, WP_000486351.1

Subsystem: Bile acid metabolism